output_orthofinder_from_HS (PaulineGHG/aucomana): anaerobic energy metabolism (invertebrates, mitochondrial)
Organism: an organism or community that the file does not name
6 reactions and 10 genes.

reaction | equation | compartment | EC | gene rule | PMID
1.1.1.39-RXN: malate dehydrogenase (oxaloacetate-decarboxylating) | (S)-malate + NAD+ → pyruvate + CO2 + NADH | cytosol | - | c1912 | -
PYRUVDEH-RXN: pyruvate dehydrogenase (cytochrome) | pyruvate + CoA + NAD+ → acetyl-CoA + CO2 + NADH | cytosol | - | c1004 | -
FUMHYDR-RXN: fumarate hydratase | (S)-malate ⇌ H2O + fumarate | cytosol | - | (c5127) or (c2003) or (c2004) | -
RXN-14963: fumarate reductase | a rhodoquinol + fumarate → a rhodoquinone + succinate | cytosol | - | (c5242) or (c5239) | -
SUCCCOASYN-RXN: succinate-CoA ligase | succinate + CoA + ATP ⇌ succinyl-CoA + ADP + phosphate | cytosol | - | (c0805) or (c0806) | -
METHYLMALONYL-COA-MUT-RXN: methylmalonyl-CoA mutase | (R)-methylmalonyl-CoA ⇌ succinyl-CoA | cytosol | - | c3498 | -